One subsystem of Gut microbiome atlas model msp_0985, a genome-scale metabolic model of [Mycoplasma] sp. CAG:472 (metagenomic species pangenome msp_0985): 4 reactions.
The model file names no subsystems; reactions are grouped by the subsystem or pathway that their identifiers have in BiGG, VMH, KEGG or MetaCyc, so a group may be only a fragment of its pathway.

1. L-Phenylalanine:2-oxoglutarate aminotransferase, EC 2.6.1.1, 2.6.1.1, 2.6.1.9, 2.6.1.5, 2.6.1.57, 2.6.1.58, 2.6.1.9
   2-Oxoglutarate + L-Phenylalanine <=> L-Glutamate + Phenylpyruvate  (cytosol)

2. S-Adenosyl-L-methionine:caffeoyl-CoA 3-O-methyltransferase, EC 2.1.1.104
   S-Adenosyl-L-methionine + Caffeoyl-CoA => S-Adenosyl-homocysteine + H+ + Feruloyl-CoA  (cytosol)

3. Phenylacetate:CoA ligase, EC 6.2.1.30
   ATP + CoA + PACT => PPi + AMP + Phenylacetyl-CoA  (cytosol)

4. (S)-3-hydroxyacyl-CoA:NAD+ oxidoreductase, EC 1.1.1.35
   NADH + H+ + 3-Oxoadipyl-CoA => NAD + (3S)-3-Hydroxyadipyl-CoA  (cytosol)

Subsystem: Phenylalanine metabolism